One subsystem of The Consensus Genome-Scale Metabolic Model of Yeast (hongzhonglu/digital_cell_course), a genome-scale metabolic model of Saccharomyces cerevisiae S288C: 31 reactions and 8 genes.

1. (1->3)-beta-D-glucan transport
   (1->3)-beta-D-glucan [cell envelope] <-> (1->3)-beta-D-glucan [cytoplasm]

2. choline transport
   choline [cell envelope] <-> choline [cytoplasm]
   Genes: HNM1 [YGL077C] or PNS1 [YOR161C]

3. ATP transport, cytoplasm-cell envelope
   ATP [cytoplasm] <-> ATP [cell envelope]

4. ADP transport, cytoplasm-cell envelope
   ADP [cytoplasm] <-> ADP [cell envelope]

5. H+ transport, cytoplasm-cell envelope
   H+ [cytoplasm] <-> H+ [cell envelope]

6. H2O transport, cytoplasm-cell envelope
   H2O [cytoplasm] <-> H2O [cell envelope]
   Genes: AQY2 [YLL052C] or YLL053C or AQY1 [YPR192W]

7. phosphate transport, cytoplasm-cell envelope
   phosphate [cytoplasm] <-> phosphate [cell envelope]
   Genes: PHO87 [YCR037C] or PHO90 [YJL198W] or PHO84 [YML123C]

8. palmitate transport, cell envelope-cytoplasm
   palmitate [cell envelope] <-> palmitate [cytoplasm]

9. palmitoleate transport, cell envelope-cytoplasm
   palmitoleate [cell envelope] <-> palmitoleate [cytoplasm]

10. stearate transport, cell envelope-cytoplasm
   stearate [cell envelope] <-> stearate [cytoplasm]

11. oleate transport, cell envelope-cytoplasm
   oleate [cell envelope] <-> oleate [cytoplasm]

12. icosanoyl-CoA transport, cell envelope-cytoplasm
   icosanoyl-CoA [cell envelope] <-> icosanoyl-CoA [cytoplasm]

13. docosanoyl-CoA transport, cell envelope-cytoplasm
   docosanoyl-CoA [cell envelope] <-> docosanoyl-CoA [cytoplasm]

14. tetracosanoyl-CoA transport, cell envelope-cytoplasm
   tetracosanoyl-CoA [cell envelope] <-> tetracosanoyl-CoA [cytoplasm]

15. hexacosanoyl-CoA transport, cell envelope-cytoplasm
   hexacosanoyl-CoA [cell envelope] <-> hexacosanoyl-CoA [cytoplasm]

16. 1-phosphatidyl-1D-myo-inositol 4,5-bisphosphate (1-16:0, 2-16:1) transport, cell envelope-cytoplasm
   1-phosphatidyl-1D-myo-inositol 4,5-bisphosphate (1-16:0, 2-16:1) [cell envelope] <-> 1-phosphatidyl-1D-myo-inositol 4,5-bisphosphate (1-16:0, 2-16:1) [cytoplasm]

17. 1-phosphatidyl-1D-myo-inositol 4,5-bisphosphate (1-16:1, 2-16:1) transport, cell envelope-cytoplasm
   1-phosphatidyl-1D-myo-inositol 4,5-bisphosphate (1-16:1, 2-16:1) [cell envelope] <-> 1-phosphatidyl-1D-myo-inositol 4,5-bisphosphate (1-16:1, 2-16:1) [cytoplasm]

18. 1-phosphatidyl-1D-myo-inositol 4,5-bisphosphate (1-18:0, 2-16:1) transport, cell envelope-cytoplasm
   1-phosphatidyl-1D-myo-inositol 4,5-bisphosphate (1-18:0, 2-16:1) [cell envelope] <-> 1-phosphatidyl-1D-myo-inositol 4,5-bisphosphate (1-18:0, 2-16:1) [cytoplasm]

19. 1-phosphatidyl-1D-myo-inositol 4,5-bisphosphate (1-18:1, 2-16:1) transport, cell envelope-cytoplasm
   1-phosphatidyl-1D-myo-inositol 4,5-bisphosphate (1-18:1, 2-16:1) [cell envelope] <-> 1-phosphatidyl-1D-myo-inositol 4,5-bisphosphate (1-18:1, 2-16:1) [cytoplasm]

20. 1-phosphatidyl-1D-myo-inositol 4,5-bisphosphate (1-16:0, 2-18:1) transport, cell envelope-cytoplasm
   1-phosphatidyl-1D-myo-inositol 4,5-bisphosphate (1-16:0, 2-18:1) [cell envelope] <-> 1-phosphatidyl-1D-myo-inositol 4,5-bisphosphate (1-16:0, 2-18:1) [cytoplasm]

21. 1-phosphatidyl-1D-myo-inositol 4,5-bisphosphate (1-16:1, 2-18:1) transport, cell envelope-cytoplasm
   1-phosphatidyl-1D-myo-inositol 4,5-bisphosphate (1-16:1, 2-18:1) [cell envelope] <-> 1-phosphatidyl-1D-myo-inositol 4,5-bisphosphate (1-16:1, 2-18:1) [cytoplasm]

22. 1-phosphatidyl-1D-myo-inositol 4,5-bisphosphate (1-18:0, 2-18:1) transport, cell envelope-cytoplasm
   1-phosphatidyl-1D-myo-inositol 4,5-bisphosphate (1-18:0, 2-18:1) [cell envelope] <-> 1-phosphatidyl-1D-myo-inositol 4,5-bisphosphate (1-18:0, 2-18:1) [cytoplasm]

23. 1-phosphatidyl-1D-myo-inositol 4,5-bisphosphate (1-18:1, 2-18:1) transport, cell envelope-cytoplasm
   1-phosphatidyl-1D-myo-inositol 4,5-bisphosphate (1-18:1, 2-18:1) [cell envelope] <-> 1-phosphatidyl-1D-myo-inositol 4,5-bisphosphate (1-18:1, 2-18:1) [cytoplasm]

24. 1-phosphatidyl-1D-myo-inositol 4-phosphate (1-16:0, 2-16:1) transport, cell envelope-cytoplasm
   1-phosphatidyl-1D-myo-inositol 4-phosphate (1-16:0, 2-16:1) [cell envelope] <-> 1-phosphatidyl-1D-myo-inositol 4-phosphate (1-16:0, 2-16:1) [cytoplasm]

25. 1-phosphatidyl-1D-myo-inositol 4-phosphate (1-16:1, 2-16:1) transport, cell envelope-cytoplasm
   1-phosphatidyl-1D-myo-inositol 4-phosphate (1-16:1, 2-16:1) [cell envelope] <-> 1-phosphatidyl-1D-myo-inositol 4-phosphate (1-16:1, 2-16:1) [cytoplasm]

26. 1-phosphatidyl-1D-myo-inositol 4-phosphate (1-18:0, 2-16:1) transport, cell envelope-cytoplasm
   1-phosphatidyl-1D-myo-inositol 4-phosphate (1-18:0, 2-16:1) [cell envelope] <-> 1-phosphatidyl-1D-myo-inositol 4-phosphate (1-18:0, 2-16:1) [cytoplasm]

27. 1-phosphatidyl-1D-myo-inositol 4-phosphate (1-18:1, 2-16:1) transport, cell envelope-cytoplasm
   1-phosphatidyl-1D-myo-inositol 4-phosphate (1-18:1, 2-16:1) [cell envelope] <-> 1-phosphatidyl-1D-myo-inositol 4-phosphate (1-18:1, 2-16:1) [cytoplasm]

28. 1-phosphatidyl-1D-myo-inositol 4-phosphate (1-16:0, 2-18:1) transport, cell envelope-cytoplasm
   1-phosphatidyl-1D-myo-inositol 4-phosphate (1-16:0, 2-18:1) [cell envelope] <-> 1-phosphatidyl-1D-myo-inositol 4-phosphate (1-16:0, 2-18:1) [cytoplasm]

29. 1-phosphatidyl-1D-myo-inositol 4-phosphate (1-16:1, 2-18:1) transport, cell envelope-cytoplasm
   1-phosphatidyl-1D-myo-inositol 4-phosphate (1-16:1, 2-18:1) [cell envelope] <-> 1-phosphatidyl-1D-myo-inositol 4-phosphate (1-16:1, 2-18:1) [cytoplasm]

30. 1-phosphatidyl-1D-myo-inositol 4-phosphate (1-18:0, 2-18:1) transport, cell envelope-cytoplasm
   1-phosphatidyl-1D-myo-inositol 4-phosphate (1-18:0, 2-18:1) [cell envelope] <-> 1-phosphatidyl-1D-myo-inositol 4-phosphate (1-18:0, 2-18:1) [cytoplasm]

31. 1-phosphatidyl-1D-myo-inositol 4-phosphate (1-18:1, 2-18:1) transport, cell envelope-cytoplasm
   1-phosphatidyl-1D-myo-inositol 4-phosphate (1-18:1, 2-18:1) [cell envelope] <-> 1-phosphatidyl-1D-myo-inositol 4-phosphate (1-18:1, 2-18:1) [cytoplasm]

Subsystem: Transport [c, ce]